GLUTAMATE METABOLISM in an organism or community that the file does not name
Subsystem of reduced_model_S41 (LewisLabUCSD/iCHO3K), a genome-scale metabolic model of an organism or community that the file does not name. It holds 8 reactions and 11 genes.

1. glutaminase (mitochondrial) (GLUNm), EC 1.4.1.13, 1.4.7.1, 3.5.1.2
   h2o + l-glutamine => ammonium + l-glutamate(1-)  (mitochondrion)
   Genes: Gls or Gls2

2. glutamate dehydrogenase (NAD) (mitochondrial) (GLUDxm)
   h2o + l-glutamate(1-) + NAD+ <=> ammonium + H+ + 2-oxoglutarate + NADH  (mitochondrion)
   Genes: Glud1

3. glutamate dehydrogenase (NADP), mitochondrial (GLUDym), EC 1.4.1.13, 1.4.1.3, 1.4.1.4
   h2o + l-glutamate(1-) + NADP+ <=> ammonium + H+ + 2-oxoglutarate + NADPH  (mitochondrion)
   Genes: Glud1

4. glutathione oxidoreductase (GTHO)
   H+ + NADPH + oxidized glutathione => 2 reduced glutathione + NADP+  (cytosol)
   Genes: Gsr

5. glutathione oxidoreductase (GTHOm), EC 1.8.1.7
   H+ + NADPH + oxidized glutathione => NADP+ + 2 reduced glutathione  (mitochondrion)
   Genes: Gsr

6. 4-Aminobutyraldehyde:NAD+ oxidoreductase Urea cycle and metabolism of amino groups EC:1.2.1.3 (r0464)
   h2o + NADP+ + 4-aminobutanal <=> 2 H+ + NADPH + 4-aminobutanoate  (mitochondrion)
   Genes: LOC100757658 or Aldh2 or Aldh1b1 or Aldh9a1 or Aldh7a1

7. glutamine synthetase (GLNS), EC 6.3.1.2
   atp c10h12n5o13p3 + ammonium + l-glutamate(1-) => H+ + l-glutamine + phosphate + adp c10h12n5o10p2  (cytosol)
   Genes: Glul or LOC100689337

8. glutaminase (GLUN), EC 1.4.1.13, 1.4.7.1, 3.5.1.2
   h2o + l-glutamine => ammonium + l-glutamate(1-)  (cytosol)
   Genes: Gls

Genes: Glul, LOC100689337, Glud1, Gls, Gls2, Gsr, LOC100757658, Aldh2, Aldh1b1, Aldh9a1, Aldh7a1